Transport in Homo sapiens (part 31 of 42)
Subsystem of ecHuman-isozyme (HanhanXioyoge/ECOMAP), a genome-scale metabolic model of Homo sapiens. It holds 8982 reactions and 651 genes.
The model file names no subsystems; reactions are grouped by the subsystem or pathway that their identifiers have in BiGG, VMH, KEGG or MetaCyc, so a group may be only a fragment of its pathway.

6878. exit of lactone form of nifedipine into portal vein (MAR12798)
   lactone form of nifedipine [cytosol] ⇌ lactone form of nifedipine [extracellular]

6879. exit of nitropyridine metabolite of nifedipine into portal vein (MAR12799)
   Nitropyridine metabolite of nifedipine [cytosol] ⇌ Nitropyridine metabolite of nifedipine [extracellular]

6880. release of oxypurinol-1-riboside into hepatic vein (MAR12804)
   oxypurinol-1-riboside [cytosol] ⇌ oxypurinol-1-riboside [extracellular]

6881. release of oxypurinol-7-riboside into hepatic vein (MAR12805)
   oxypurinol-7-riboside [cytosol] ⇌ oxypurinol-7-riboside [extracellular]

6882. exit of des-isoproylpropionic-acid-fluvastatin into hepatic vein (MAR12810)
   des-isoproylpropionic-acid-fluvastatin [cytosol] ⇌ des-isoproylpropionic-acid-fluvastatin [extracellular]

6883. efflux of pitavastatin-M3 into bile (MAR12816)
   ATP [cytosol] + H2O [cytosol] + pitavastatin-M3 [cytosol] → ADP [cytosol] + H+ [cytosol] + Pi [cytosol] + pitavastatin-M3 [extracellular]
   Genes: ABCG2

6884. efflux of rosuvastatin-5S-lactone into bile (MAR12831)
   ATP [cytosol] + H2O [cytosol] + rosuvastatin-5S-lactone [cytosol] → ADP [cytosol] + H+ [cytosol] + Pi [cytosol] + rosuvastatin-5S-lactone [extracellular]
   Genes: ABCG2

6885. efflux of sulphate-conjugate-3-methoxy-acetaminophen into hepatic vein (MAR12837)
   ATP [cytosol] + H2O [cytosol] + sulphate-conjugate-3-methoxy-acetaminophen [cytosol] → ADP [cytosol] + H+ [cytosol] + Pi [cytosol] + sulphate-conjugate-3-methoxy-acetaminophen [extracellular]

6886. efflux of simvastatin dihydroxy acid form into bile (MAR12838)
   ATP [cytosol] + H2O [cytosol] + simvastatin dihydroxy acid form [cytosol] → ADP [cytosol] + H+ [cytosol] + Pi [cytosol] + simvastatin dihydroxy acid form [extracellular]
   Genes: ABCB1

6887. efflux of simvastatin dihydroxy acid form into hepatic vein (MAR12840)
   simvastatin dihydroxy acid form [cytosol] ⇌ simvastatin dihydroxy acid form [extracellular]

6888. efflux of sulphate-thiomethyl-acetaminophen conjugate into hepatic vein (MAR12849)
   ATP [cytosol] + H2O [cytosol] + sulphate-conjugate of thiomethyl-acetaminophen [cytosol] → ADP [cytosol] + H+ [cytosol] + Pi [cytosol] + sulphate-conjugate of thiomethyl-acetaminophen [extracellular]

6889. efflux of acetaminophen-sulphate into hepatic vein (MAR12850_EXP_1)
   ATP [cytosol] + H2O [cytosol] + sulphate-conjugate-acetaminophen [cytosol] → ADP [cytosol] + H+ [cytosol] + Pi [cytosol] + sulphate-conjugate-acetaminophen [extracellular]
   Genes: ABCC3

6890. efflux of acetaminophen-sulphate into hepatic vein (MAR12850_EXP_2)
   ATP [cytosol] + H2O [cytosol] + sulphate-conjugate-acetaminophen [cytosol] → ADP [cytosol] + H+ [cytosol] + Pi [cytosol] + sulphate-conjugate-acetaminophen [extracellular]
   Genes: ABCC4

6891. release of taurine conjugate of S-ibuprofen into hepatic vein (MAR12853)
   taurine conjugate of S-ibuprofen [cytosol] ⇌ taurine conjugate of S-ibuprofen [extracellular]

6892. exit of threo-isomer of fluvastain into hepatic vein for excretion in urine (MAR12855)
   threo-isomer of fluvastain [cytosol] ⇌ threo-isomer of fluvastain [extracellular]

6893. efflux of thiomethyl-sulphoxide-acetaminophen-glucuronide into hepatic vein (MAR12872)
   ATP [cytosol] + H2O [cytosol] + thiomethyl-sulphoxide-acetaminophen-glucuronide [cytosol] → ADP [cytosol] + H+ [cytosol] + Pi [cytosol] + thiomethyl-sulphoxide-acetaminophen-glucuronide [extracellular]

6894. efflux of thiomethyl-sulphoxide-acetaminophen-sulphate into hepatic vein (MAR12875)
   ATP [cytosol] + H2O [cytosol] + thiomethyl-sulphoxide-acetaminophen-sulphate [cytosol] → ADP [cytosol] + H+ [cytosol] + Pi [cytosol] + thiomethyl-sulphoxide-acetaminophen-sulphate [extracellular]

6895. 12HTACRitr (MAR12876)
   12-HT or M-VI, 12-hydroxy tacrolimus [endoplasmic reticulum] ⇌ 12-HT or M-VI, 12-hydroxy tacrolimus [cytosol]

6896. efflux of 12-hydroxy tacrolimus into intestinal lumen by ABC transporter (MAR12309)
   ATP [cytosol] + 12-HT or M-VI, 12-hydroxy tacrolimus [cytosol] + H2O [cytosol] → ADP [cytosol] + 12-HT or M-VI, 12-hydroxy tacrolimus [extracellular] + H+ [cytosol] + Pi [cytosol]

6897. exit of 12-hydroxy tacrolimus into portal blood (MAR12310)
   12-HT or M-VI, 12-hydroxy tacrolimus [cytosol] ⇌ 12-HT or M-VI, 12-hydroxy tacrolimus [extracellular]

6898. 13HTACRitr (MAR12877)
   13,31-O-Didesmethyl-tacrolimus [endoplasmic reticulum] ⇌ 13,31-O-Didesmethyl-tacrolimus [cytosol]

6899. efflux of 13,31-O-Didesmethyl-tacrolimus into bile (MAR12313)
   ATP [cytosol] + 13,31-O-Didesmethyl-tacrolimus [cytosol] + H2O [cytosol] → ADP [cytosol] + 13,31-O-Didesmethyl-tacrolimus [extracellular] + H+ [cytosol] + Pi [cytosol]

6900. exit of 13,31-O-Didesmethyl-tacrolimus into hepatic vein (MAR12314)
   13,31-O-Didesmethyl-tacrolimus [cytosol] → 13,31-O-Didesmethyl-tacrolimus [extracellular]

6901. 14HMDZitr (MAR12878)
   1,4-Dihydroxy-midazolam [endoplasmic reticulum] ⇌ 1,4-Dihydroxy-midazolam [cytosol]

6902. efflux of 1,4-Dihydroxy-midazolam into hepatic vein (MAR12320)
   1,4-Dihydroxy-midazolam [cytosol] ⇌ 1,4-Dihydroxy-midazolam [extracellular]

6903. 1513TACRitr (MAR12879)
   13,15-O-didesmethyl tacrolimus [endoplasmic reticulum] ⇌ 13,15-O-didesmethyl tacrolimus [cytosol]

6904. efflux of 13,15-O-didesmethyl tacrolimus into intestinal lumen by ABC transporter (MAR12323)
   ATP [cytosol] + 13,15-O-didesmethyl tacrolimus [cytosol] + H2O [cytosol] → ADP [cytosol] + 13,15-O-didesmethyl tacrolimus [extracellular] + H+ [cytosol] + Pi [cytosol]

6905. exit of 13,15-O-didesmethyl tacrolimus into portal blood (MAR12324)
   13,15-O-didesmethyl tacrolimus [cytosol] ⇌ 13,15-O-didesmethyl tacrolimus [extracellular]

6906. 1531TACRitr (MAR12880)
   15,31-O-Didesmethyl-tacrolimus [endoplasmic reticulum] ⇌ 15,31-O-Didesmethyl-tacrolimus [cytosol]

6907. efflux of 15, 31-O-Didesmethyl-tacrolimus into bile (MAR12326)
   ATP [cytosol] + 15,31-O-Didesmethyl-tacrolimus [cytosol] + H2O [cytosol] → ADP [cytosol] + 15,31-O-Didesmethyl-tacrolimus [extracellular] + H+ [cytosol] + Pi [cytosol]

6908. exit of 15, 31-O-Didesmethyl-tacrolimus into hepatic vein (MAR12327)
   15,31-O-Didesmethyl-tacrolimus [cytosol] → 15,31-O-Didesmethyl-tacrolimus [extracellular]

6909. 1HIBUP_Sitr (MAR12881)
   1-hydroxy S-ibuprofen [endoplasmic reticulum] ⇌ 1-hydroxy S-ibuprofen [cytosol]

6910. release of 1-hydroxy-ibuprofen into hepatic vein (MAR12334)
   1-hydroxy S-ibuprofen [cytosol] ⇌ 1-hydroxy S-ibuprofen [extracellular]

6911. 1HIBUPGLUitr (MAR12882)
   1-hydroxy S-ibuprofen-glucuronide [endoplasmic reticulum] ⇌ 1-hydroxy S-ibuprofen-glucuronide [cytosol]

6912. release of 1-hydroxy S-ibuprofen-glucuronide into hepatic vein (MAR12332)
   1-hydroxy S-ibuprofen-glucuronide [cytosol] ⇌ 1-hydroxy S-ibuprofen-glucuronide [extracellular]

6913. 2HATVACIDGLUCitr (MAR12884)
   2-hydroxy-atorvastatin-acyl-glucuronide [endoplasmic reticulum] ⇌ 2-hydroxy-atorvastatin-acyl-glucuronide [cytosol]

6914. efflux of 2-hydroxy-atorvastatin-acyl-glucuronide into bile (MAR12341_EXP_1)
   ATP [cytosol] + H2O [cytosol] + 2-hydroxy-atorvastatin-acyl-glucuronide [cytosol] → ADP [cytosol] + H+ [cytosol] + Pi [cytosol] + 2-hydroxy-atorvastatin-acyl-glucuronide [extracellular]
   Genes: ABCC2

6915. efflux of 2-hydroxy-atorvastatin-acyl-glucuronide into bile (MAR12341_EXP_2)
   ATP [cytosol] + H2O [cytosol] + 2-hydroxy-atorvastatin-acyl-glucuronide [cytosol] → ADP [cytosol] + H+ [cytosol] + Pi [cytosol] + 2-hydroxy-atorvastatin-acyl-glucuronide [extracellular]
   Genes: ABCB1

6916. 2HATVLACGLUCitr (MAR12885)
   2-hydroxy-atorvastatin-lactone-glucuronide [endoplasmic reticulum] ⇌ 2-hydroxy-atorvastatin-lactone-glucuronide [cytosol]

6917. efflux of 2-hydroxy-atorvastatin-lactone-glucuronide into bile (MAR12348_EXP_1)
   ATP [cytosol] + H2O [cytosol] + 2-hydroxy-atorvastatin-lactone-glucuronide [cytosol] → ADP [cytosol] + H+ [cytosol] + Pi [cytosol] + 2-hydroxy-atorvastatin-lactone-glucuronide [extracellular]
   Genes: ABCC2

6918. efflux of 2-hydroxy-atorvastatin-lactone-glucuronide into bile (MAR12348_EXP_2)
   ATP [cytosol] + H2O [cytosol] + 2-hydroxy-atorvastatin-lactone-glucuronide [cytosol] → ADP [cytosol] + H+ [cytosol] + Pi [cytosol] + 2-hydroxy-atorvastatin-lactone-glucuronide [extracellular]
   Genes: ABCB1

6919. 2HIBUP_Ritr (MAR12886)
   2-hydroxy-R-ibuprofen [endoplasmic reticulum] ⇌ 2-hydroxy-R-ibuprofen [cytosol]

6920. release of R-2-hydroxy-ibuprofen into hepatic vein (MAR12354)
   2-hydroxy-R-ibuprofen [cytosol] ⇌ 2-hydroxy-R-ibuprofen [extracellular]

6921. 2HIBUP_Sitr (MAR12887)
   2-hydroxy-S-ibuprofen [endoplasmic reticulum] ⇌ 2-hydroxy-S-ibuprofen [cytosol]

6922. release of S-2-hydroxy-ibuprofen into hepatic vein (MAR12356)
   2-hydroxy-S-ibuprofen [cytosol] ⇌ 2-hydroxy-S-ibuprofen [extracellular]

6923. 2HIBUPGLUC_Sitr (MAR12888)
   2-hydroxy S-ibuprofen-glucuronide [endoplasmic reticulum] ⇌ 2-hydroxy S-ibuprofen-glucuronide [cytosol]

6924. release of 2-hydroxy S-ibuprofen-glucuronide into hepatic vein (MAR12353)
   2-hydroxy S-ibuprofen-glucuronide [cytosol] ⇌ 2-hydroxy S-ibuprofen-glucuronide [extracellular]

6925. 35DHPVSitr (MAR12889)
   3'-alpha,5'beta-dihydroxy-pravastatin / 3'-alpha5'beta6'beta-trihydroxy pravastatin [endoplasmic reticulum] ⇌ 3'-alpha,5'beta-dihydroxy-pravastatin / 3'-alpha5'beta6'beta-trihydroxy pravastatin [cytosol]

6926. 3-alpha-5-beta-dihydroxy pravastatin exit into portal blood (MAR12361)
   3'-alpha,5'beta-dihydroxy-pravastatin / 3'-alpha5'beta6'beta-trihydroxy pravastatin [cytosol] ⇌ 3'-alpha,5'beta-dihydroxy-pravastatin / 3'-alpha5'beta6'beta-trihydroxy pravastatin [extracellular]

6927. uptake of 3-alpha-5-beta-dihydroxy pravastatin by hepatocytes (MAR12362_EXP_1)
   HCO3- [cytosol] + 3'-alpha,5'beta-dihydroxy-pravastatin / 3'-alpha5'beta6'beta-trihydroxy pravastatin [extracellular] → HCO3- [extracellular] + 3'-alpha,5'beta-dihydroxy-pravastatin / 3'-alpha5'beta6'beta-trihydroxy pravastatin [cytosol]
   Genes: SLCO1B1

6928. uptake of 3-alpha-5-beta-dihydroxy pravastatin by hepatocytes (MAR12362_EXP_2)
   HCO3- [cytosol] + 3'-alpha,5'beta-dihydroxy-pravastatin / 3'-alpha5'beta6'beta-trihydroxy pravastatin [extracellular] → HCO3- [extracellular] + 3'-alpha,5'beta-dihydroxy-pravastatin / 3'-alpha5'beta6'beta-trihydroxy pravastatin [cytosol]
   Genes: SLCO2B1

6929. 35DSMVitr (MAR12890)
   3',5'-dihydrodiol-simvastatin-lactone form [endoplasmic reticulum] ⇌ 3',5'-dihydrodiol-simvastatin-lactone form [cytosol]

6930. efflux of 3,5-dihydrodiol-simvastatin-lactone form into bile (MAR12364)
   ATP [cytosol] + H2O [cytosol] + 3',5'-dihydrodiol-simvastatin-lactone form [cytosol] → ADP [cytosol] + H+ [cytosol] + Pi [cytosol] + 3',5'-dihydrodiol-simvastatin-lactone form [extracellular]

6931. 3HIBUP_Ritr (MAR12891)
   3-hydroxy R-ibuprofen [endoplasmic reticulum] ⇌ 3-hydroxy R-ibuprofen [cytosol]

6932. release of R-3-hydroxy-ibuprofen into hepatic vein (MAR12366)
   3-hydroxy R-ibuprofen [cytosol] ⇌ 3-hydroxy R-ibuprofen [extracellular]

6933. 3HIBUPGLUC_Sitr (MAR12892)
   3-hydroxy S-ibuprofen-glucuronide [endoplasmic reticulum] ⇌ 3-hydroxy S-ibuprofen-glucuronide [cytosol]

6934. release of 3-hydroxy S-ibuprofen-glucuronide into hepatic vein (MAR12365)
   3-hydroxy S-ibuprofen-glucuronide [cytosol] ⇌ 3-hydroxy S-ibuprofen-glucuronide [extracellular]

6935. 3HLVSTitr (MAR12893)
   3''-hydroxy-lovastatin lactone form [endoplasmic reticulum] ⇌ 3''-hydroxy-lovastatin lactone form [cytosol]

6936. 3HPVSitr (MAR12894)
   3'-S-hydroxy-pravastatin [endoplasmic reticulum] ⇌ 3'-S-hydroxy-pravastatin [cytosol]

6937. efflux of 3-S-hydroxy-pravastatin into bile (MAR12376_EXP_1)
   ATP [cytosol] + H2O [cytosol] + 3'-S-hydroxy-pravastatin [cytosol] → ADP [cytosol] + H+ [cytosol] + Pi [cytosol] + 3'-S-hydroxy-pravastatin [extracellular]
   Genes: ABCC2

6938. 3-hydroxy pravastatin exit into portal blood (MAR12377)
   3'-S-hydroxy-pravastatin [cytosol] ⇌ 3'-S-hydroxy-pravastatin [extracellular]

6939. uptake of 3-hydroxy pravastatin by hepatocytes (MAR12378_EXP_1)
   HCO3- [cytosol] + 3'-S-hydroxy-pravastatin [extracellular] → HCO3- [extracellular] + 3'-S-hydroxy-pravastatin [cytosol]
   Genes: SLCO1B1

6940. efflux of 3-S-hydroxy-pravastatin into bile (MAR12376_EXP_2)
   ATP [cytosol] + H2O [cytosol] + 3'-S-hydroxy-pravastatin [cytosol] → ADP [cytosol] + H+ [cytosol] + Pi [cytosol] + 3'-S-hydroxy-pravastatin [extracellular]
   Genes: ABCB11

6941. uptake of 3-hydroxy pravastatin by hepatocytes (MAR12378_EXP_2)
   HCO3- [cytosol] + 3'-S-hydroxy-pravastatin [extracellular] → HCO3- [extracellular] + 3'-S-hydroxy-pravastatin [cytosol]
   Genes: SLCO2B1

6942. efflux of 3-S-hydroxy-pravastatin into bile (MAR12376_EXP_3)
   ATP [cytosol] + H2O [cytosol] + 3'-S-hydroxy-pravastatin [cytosol] → ADP [cytosol] + H+ [cytosol] + Pi [cytosol] + 3'-S-hydroxy-pravastatin [extracellular]
   Genes: ABCG2

6943. 3HPVSCOAitm (MAR12895)
   3'-S-hydroxy-pravastatin-CoA [mitochondria] ⇌ 3'-S-hydroxy-pravastatin-CoA [cytosol]

6944. 3HPVSCOAitx (MAR12896)
   3'-S-hydroxy-pravastatin-CoA [cytosol] ⇌ 3'-S-hydroxy-pravastatin-CoA [peroxisome]

6945. 3HPVSTETCOAitm (MAR12897)
   3'-S-hydroxy-pravastatin-tetranor-CoA [mitochondria] ⇌ 3'-S-hydroxy-pravastatin-tetranor-CoA [cytosol]

6946. 3HPVSTETCOAitx (MAR12898)
   3'-S-hydroxy-pravastatin-tetranor-CoA [peroxisome] ⇌ 3'-S-hydroxy-pravastatin-tetranor-CoA [cytosol]

6947. 3HSMVitr (MAR12899)
   3'-hydroxy-simvastatin-lactone form [endoplasmic reticulum] ⇌ 3'-hydroxy-simvastatin-lactone form [cytosol]

6948. 3ISPVSitr (MAR12900)
   3-alpha-iso-pravastatin [endoplasmic reticulum] ⇌ 3-alpha-iso-pravastatin [cytosol]

6949. efflux of 3-alpha-iso-pravastatin into bile (MAR12383_EXP_1)
   ATP [cytosol] + H2O [cytosol] + 3-alpha-iso-pravastatin [cytosol] → ADP [cytosol] + H+ [cytosol] + Pi [cytosol] + 3-alpha-iso-pravastatin [extracellular]
   Genes: ABCC2

6950. 3-alpha-iso-pravastatin exit into portal blood (MAR12384)
   3-alpha-iso-pravastatin [cytosol] ⇌ 3-alpha-iso-pravastatin [extracellular]

6951. uptake of 3-alpha-iso-pravastatin by hepatocytes (MAR12385_EXP_1)
   HCO3- [cytosol] + 3-alpha-iso-pravastatin [extracellular] → HCO3- [extracellular] + 3-alpha-iso-pravastatin [cytosol]
   Genes: SLCO1B1

6952. efflux of 3-alpha-iso-pravastatin into bile (MAR12383_EXP_2)
   ATP [cytosol] + H2O [cytosol] + 3-alpha-iso-pravastatin [cytosol] → ADP [cytosol] + H+ [cytosol] + Pi [cytosol] + 3-alpha-iso-pravastatin [extracellular]
   Genes: ABCB11

6953. uptake of 3-alpha-iso-pravastatin by hepatocytes (MAR12385_EXP_2)
   HCO3- [cytosol] + 3-alpha-iso-pravastatin [extracellular] → HCO3- [extracellular] + 3-alpha-iso-pravastatin [cytosol]
   Genes: SLCO2B1

6954. efflux of 3-alpha-iso-pravastatin into bile (MAR12383_EXP_3)
   ATP [cytosol] + H2O [cytosol] + 3-alpha-iso-pravastatin [cytosol] → ADP [cytosol] + H+ [cytosol] + Pi [cytosol] + 3-alpha-iso-pravastatin [extracellular]
   Genes: ABCG2

6955. 3MEACMPitr (MAR12901)
   3-methoxy-acetaminophen [cytosol] ⇌ 3-methoxy-acetaminophen [endoplasmic reticulum]

6956. 3OHACMPitr (MAR12902)
   3-hydroxy-acetaminophen [cytosol] ⇌ 3-hydroxy-acetaminophen [endoplasmic reticulum]

6957. 4BHGLZitr (MAR12903)
   4-beta-OH-gliclazide [endoplasmic reticulum] ⇌ 4-beta-OH-gliclazide [cytosol]

6958. excretion of 4-beta-OH-gliclazide into bile (MAR12389)
   ATP [cytosol] + H2O [cytosol] + 4-beta-OH-gliclazide [cytosol] → ADP [cytosol] + H+ [cytosol] + Pi [cytosol] + 4-beta-OH-gliclazide [extracellular]

6959. excretion of 4-beta-OH-gliclazide into hepatic vein (MAR12391)
   4-beta-OH-gliclazide [cytosol] ⇌ 4-beta-OH-gliclazide [extracellular]

6960. 4HATVACIDitr (MAR12904)
   4-hydroxy-atorvastatin-acid / para-hydroxy-atorvastatin acid [endoplasmic reticulum] ⇌ 4-hydroxy-atorvastatin-acid / para-hydroxy-atorvastatin acid [cytosol]

6961. efflux of 4-hydroxy-atorvastatin-acid into bile (MAR12394_EXP_1)
   ATP [cytosol] + H2O [cytosol] + 4-hydroxy-atorvastatin-acid / para-hydroxy-atorvastatin acid [cytosol] → ADP [cytosol] + H+ [cytosol] + Pi [cytosol] + 4-hydroxy-atorvastatin-acid / para-hydroxy-atorvastatin acid [extracellular]
   Genes: ABCC2

6962. efflux of 4-hydroxy-atorvastatin-acid into portal blood (MAR12395)
   4-hydroxy-atorvastatin-acid / para-hydroxy-atorvastatin acid [cytosol] ⇌ 4-hydroxy-atorvastatin-acid / para-hydroxy-atorvastatin acid [extracellular]

6963. uptake of 4-hydroxy-atorvastatin-acid into hepatocytes (MAR12396_EXP_1)
   HCO3- [cytosol] + 4-hydroxy-atorvastatin-acid / para-hydroxy-atorvastatin acid [extracellular] → HCO3- [extracellular] + 4-hydroxy-atorvastatin-acid / para-hydroxy-atorvastatin acid [cytosol]
   Genes: SLCO1B1

6964. efflux of 4-hydroxy-atorvastatin-acid into bile (MAR12394_EXP_2)
   ATP [cytosol] + H2O [cytosol] + 4-hydroxy-atorvastatin-acid / para-hydroxy-atorvastatin acid [cytosol] → ADP [cytosol] + H+ [cytosol] + Pi [cytosol] + 4-hydroxy-atorvastatin-acid / para-hydroxy-atorvastatin acid [extracellular]
   Genes: ABCB1

6965. uptake of 4-hydroxy-atorvastatin-acid into hepatocytes (MAR12396_EXP_2)
   HCO3- [cytosol] + 4-hydroxy-atorvastatin-acid / para-hydroxy-atorvastatin acid [extracellular] → HCO3- [extracellular] + 4-hydroxy-atorvastatin-acid / para-hydroxy-atorvastatin acid [cytosol]
   Genes: SLCO2B1

6966. 4HATVLACitr (MAR12905)
   4-hydroxy-atorvastatin-lactone / para-hydroxy-atorvastatin lactone [endoplasmic reticulum] ⇌ 4-hydroxy-atorvastatin-lactone / para-hydroxy-atorvastatin lactone [cytosol]

6967. efflux of 4-hydroxy-atorvastatin-lactone into bile (MAR12399_EXP_1)
   ATP [cytosol] + H2O [cytosol] + 4-hydroxy-atorvastatin-lactone / para-hydroxy-atorvastatin lactone [cytosol] → ADP [cytosol] + H+ [cytosol] + Pi [cytosol] + 4-hydroxy-atorvastatin-lactone / para-hydroxy-atorvastatin lactone [extracellular]
   Genes: ABCC2

6968. efflux of 4-hydroxy-atorvastatin-lactone into portal blood (MAR12400)
   4-hydroxy-atorvastatin-lactone / para-hydroxy-atorvastatin lactone [cytosol] ⇌ 4-hydroxy-atorvastatin-lactone / para-hydroxy-atorvastatin lactone [extracellular]

6969. uptake of 4-hydroxy-atorvastatin-lactone into hepatocytes (MAR12401_EXP_1)
   HCO3- [cytosol] + 4-hydroxy-atorvastatin-lactone / para-hydroxy-atorvastatin lactone [extracellular] → HCO3- [extracellular] + 4-hydroxy-atorvastatin-lactone / para-hydroxy-atorvastatin lactone [cytosol]
   Genes: SLCO1B1

6970. efflux of 4-hydroxy-atorvastatin-lactone into bile (MAR12399_EXP_2)
   ATP [cytosol] + H2O [cytosol] + 4-hydroxy-atorvastatin-lactone / para-hydroxy-atorvastatin lactone [cytosol] → ADP [cytosol] + H+ [cytosol] + Pi [cytosol] + 4-hydroxy-atorvastatin-lactone / para-hydroxy-atorvastatin lactone [extracellular]
   Genes: ABCB1

6971. uptake of 4-hydroxy-atorvastatin-lactone into hepatocytes (MAR12401_EXP_2)
   HCO3- [cytosol] + 4-hydroxy-atorvastatin-lactone / para-hydroxy-atorvastatin lactone [extracellular] → HCO3- [extracellular] + 4-hydroxy-atorvastatin-lactone / para-hydroxy-atorvastatin lactone [cytosol]
   Genes: SLCO2B1

6972. 4HMDGLUCitr (MAR12906)
   4-OH-midazolam-glucuronide [endoplasmic reticulum] ⇌ 4-OH-midazolam-glucuronide [cytosol]

6973. efflux of 4-OH-midazolam-glucuronide into hepatic vein (MAR12402)
   4-OH-midazolam-glucuronide [cytosol] ⇌ 4-OH-midazolam-glucuronide [extracellular]

6974. 4OHMDZitr (MAR12907)
   4-OH-midazolam [endoplasmic reticulum] ⇌ 4-OH-midazolam [cytosol]

6975. efflux of 4-OH-midazolam into hepatic vein (MAR12405)
   4-OH-midazolam [cytosol] ⇌ 4-OH-midazolam [extracellular]

6976. 56DHPVSitr (MAR12908)
   3-keto-5,6,-dihydroxy-pravastatin [endoplasmic reticulum] ⇌ 3-keto-5,6,-dihydroxy-pravastatin [cytosol]

6977. efflux of 3-keto-5,6,-dihydroxy-pravastatin into bile (MAR12407_EXP_1)
   ATP [cytosol] + H2O [cytosol] + 3-keto-5,6,-dihydroxy-pravastatin [cytosol] → ADP [cytosol] + H+ [cytosol] + Pi [cytosol] + 3-keto-5,6,-dihydroxy-pravastatin [extracellular]
   Genes: ABCC2

6978. exit of 3-keto-5,6,-dihydroxy-pravastatin into hepatic vein (MAR12408)
   3-keto-5,6,-dihydroxy-pravastatin [cytosol] ⇌ 3-keto-5,6,-dihydroxy-pravastatin [extracellular]

6979. efflux of 3-keto-5,6,-dihydroxy-pravastatin into bile (MAR12407_EXP_2)
   ATP [cytosol] + H2O [cytosol] + 3-keto-5,6,-dihydroxy-pravastatin [cytosol] → ADP [cytosol] + H+ [cytosol] + Pi [cytosol] + 3-keto-5,6,-dihydroxy-pravastatin [extracellular]
   Genes: ABCB11

6980. efflux of 3-keto-5,6,-dihydroxy-pravastatin into bile (MAR12407_EXP_3)
   ATP [cytosol] + H2O [cytosol] + 3-keto-5,6,-dihydroxy-pravastatin [cytosol] → ADP [cytosol] + H+ [cytosol] + Pi [cytosol] + 3-keto-5,6,-dihydroxy-pravastatin [extracellular]
   Genes: ABCG2

6981. 56EPPVSitr (MAR12909)
   5,6-epoxy-3-alpha-iso-pravastatin [endoplasmic reticulum] ⇌ 5,6-epoxy-3-alpha-iso-pravastatin [cytosol]

6982. efflux of 5,6-epoxy-3-alpha-iso-pravastatin into bile (MAR12410_EXP_1)
   ATP [cytosol] + H2O [cytosol] + 5,6-epoxy-3-alpha-iso-pravastatin [cytosol] → ADP [cytosol] + H+ [cytosol] + Pi [cytosol] + 5,6-epoxy-3-alpha-iso-pravastatin [extracellular]
   Genes: ABCC2

6983. exit of 5,6-epoxy-3-alpha-iso-pravastatin into hepatic vein (MAR12411)
   5,6-epoxy-3-alpha-iso-pravastatin [cytosol] ⇌ 5,6-epoxy-3-alpha-iso-pravastatin [extracellular]

6984. efflux of 5,6-epoxy-3-alpha-iso-pravastatin into bile (MAR12410_EXP_2)
   ATP [cytosol] + H2O [cytosol] + 5,6-epoxy-3-alpha-iso-pravastatin [cytosol] → ADP [cytosol] + H+ [cytosol] + Pi [cytosol] + 5,6-epoxy-3-alpha-iso-pravastatin [extracellular]
   Genes: ABCB11

6985. efflux of 5,6-epoxy-3-alpha-iso-pravastatin into bile (MAR12410_EXP_3)
   ATP [cytosol] + H2O [cytosol] + 5,6-epoxy-3-alpha-iso-pravastatin [cytosol] → ADP [cytosol] + H+ [cytosol] + Pi [cytosol] + 5,6-epoxy-3-alpha-iso-pravastatin [extracellular]
   Genes: ABCG2

6986. 5OHFVSitr (MAR12910)
   5-hydroxy-fluvastatin [endoplasmic reticulum] ⇌ 5-hydroxy-fluvastatin [cytosol]

6987. efflux of 5-hydroxy-fluvastatin into bile for excretion into faeces (MAR12415)
   ATP [cytosol] + H2O [cytosol] + 5-hydroxy-fluvastatin [cytosol] → ADP [cytosol] + H+ [cytosol] + Pi [cytosol] + 5-hydroxy-fluvastatin [extracellular]

6988. 5OHFVSGLUitr (MAR12911)
   5-hydroxy-fluvastatin-glucuronide [cytosol] ⇌ 5-hydroxy-fluvastatin-glucuronide [endoplasmic reticulum]

6989. 6AHGLZitr (MAR12912)
   6-alpha-OH-gliclazide [endoplasmic reticulum] ⇌ 6-alpha-OH-gliclazide [cytosol]

6990. excretion of 6-alpha-OH-gliclazide into bile (MAR12416)
   ATP [cytosol] + H2O [cytosol] + 6-alpha-OH-gliclazide [cytosol] → ADP [cytosol] + H+ [cytosol] + Pi [cytosol] + 6-alpha-OH-gliclazide [extracellular]

6991. excretion of 6-alpha-OH-gliclazide into hepatic vein (MAR12418)
   6-alpha-OH-gliclazide [cytosol] ⇌ 6-alpha-OH-gliclazide [extracellular]

6992. 6BHGLZGLCitr (MAR12913)
   6-beta-OH-gliclazide-glucuronide [endoplasmic reticulum] ⇌ 6-beta-OH-gliclazide-glucuronide [cytosol]

6993. excretion of 6-beta-OH-gliclazide-glucuronide into bile (MAR12420)
   ATP [cytosol] + H2O [cytosol] + 6-beta-OH-gliclazide-glucuronide [cytosol] → ADP [cytosol] + H+ [cytosol] + Pi [cytosol] + 6-beta-OH-gliclazide-glucuronide [extracellular]

6994. excretion of 6-beta-OH-gliclazide-glucuronide into hepatic vein (MAR12422)
   6-beta-OH-gliclazide-glucuronide [cytosol] ⇌ 6-beta-OH-gliclazide-glucuronide [extracellular]

6995. 6CSMVitr (MAR12914)
   6'-beta-carboxy-simvastatin-lactone form [cytosol] ⇌ 6'-beta-carboxy-simvastatin-lactone form [endoplasmic reticulum]

6996. 6HLVSTACIDitr (MAR12916)
   6'-beta-hydroxy-lovastatin-acid form [endoplasmic reticulum] ⇌ 6'-beta-hydroxy-lovastatin-acid form [cytosol]

6997. 6HMSMVitr (MAR12917)
   6'-beta-hydroxy-methyl-simvastatin-lactone form [cytosol] ⇌ 6'-beta-hydroxy-methyl-simvastatin-lactone form [endoplasmic reticulum]

6998. 6HSMVitr (MAR12918)
   6'-beta-hydroxy simvastatin lactone [endoplasmic reticulum] ⇌ 6'-beta-hydroxy simvastatin lactone [cytosol]

6999. 6MELVACIDitr (MAR12919)
   6'-exomethylene-lovastatin-acid form [endoplasmic reticulum] ⇌ 6'-exomethylene-lovastatin-acid form [cytosol]

7000. release of 6-exomethylene-lovastatin-acid form into bile (MAR12441)
   ATP [cytosol] + H2O [cytosol] + 6'-exomethylene-lovastatin-acid form [cytosol] → ADP [cytosol] + H+ [cytosol] + Pi [cytosol] + 6'-exomethylene-lovastatin-acid form [extracellular]
   Genes: ABCB1

7001. 6OHFVSitr (MAR12921)
   6-hydroxy-fluvastatin [cytosol] ⇌ 6-hydroxy-fluvastatin [endoplasmic reticulum]

7002. 6OHFVSGLUitr (MAR12922)
   6-hydroxy-fluvastatin-glucuronide [cytosol] ⇌ 6-hydroxy-fluvastatin-glucuronide [endoplasmic reticulum]

7003. 7AHGLZitr (MAR12923)
   7-alpha-OH-gliclazide [endoplasmic reticulum] ⇌ 7-alpha-OH-gliclazide [cytosol]

7004. excretion of 7-alpha-OH-gliclazide into bile (MAR12448)
   ATP [cytosol] + H2O [cytosol] + 7-alpha-OH-gliclazide [cytosol] → ADP [cytosol] + H+ [cytosol] + Pi [cytosol] + 7-alpha-OH-gliclazide [extracellular]

7005. excretion of 7-alpha-OH-gliclazide into hepatic vein (MAR12450)
   7-alpha-OH-gliclazide [cytosol] ⇌ 7-alpha-OH-gliclazide [extracellular]

7006. 7BHGLZGLCitr (MAR12924)
   7-beta-OH-gliclazide-glucuronide [endoplasmic reticulum] ⇌ 7-beta-OH-gliclazide-glucuronide [cytosol]

7007. excretion of 7-beta-OH-gliclazide-glucuronide into bile (MAR12452)
   ATP [cytosol] + H2O [cytosol] + 7-beta-OH-gliclazide-glucuronide [cytosol] → ADP [cytosol] + H+ [cytosol] + Pi [cytosol] + 7-beta-OH-gliclazide-glucuronide [extracellular]

7008. excretion of 7-beta-OH-gliclazide-glucuronide into hepatic vein (MAR12454)
   7-beta-OH-gliclazide-glucuronide [cytosol] ⇌ 7-beta-OH-gliclazide-glucuronide [extracellular]

7009. 7HPVSitr (MAR12925)
   7-hydroxy-3-alpha-iso-pravastatin [endoplasmic reticulum] ⇌ 7-hydroxy-3-alpha-iso-pravastatin [cytosol]

7010. efflux of 7-hydroxy-3-alpha-iso-pravastatin into bile (MAR12458_EXP_1)
   ATP [cytosol] + H2O [cytosol] + 7-hydroxy-3-alpha-iso-pravastatin [cytosol] → ADP [cytosol] + H+ [cytosol] + Pi [cytosol] + 7-hydroxy-3-alpha-iso-pravastatin [extracellular]
   Genes: ABCC2

7011. exit of 7-hydroxy-3-alpha-iso-pravastatin into hepatic vein (MAR12459)
   7-hydroxy-3-alpha-iso-pravastatin [cytosol] ⇌ 7-hydroxy-3-alpha-iso-pravastatin [extracellular]

7012. efflux of 7-hydroxy-3-alpha-iso-pravastatin into bile (MAR12458_EXP_2)
   ATP [cytosol] + H2O [cytosol] + 7-hydroxy-3-alpha-iso-pravastatin [cytosol] → ADP [cytosol] + H+ [cytosol] + Pi [cytosol] + 7-hydroxy-3-alpha-iso-pravastatin [extracellular]
   Genes: ABCB11

7013. efflux of 7-hydroxy-3-alpha-iso-pravastatin into bile (MAR12458_EXP_3)
   ATP [cytosol] + H2O [cytosol] + 7-hydroxy-3-alpha-iso-pravastatin [cytosol] → ADP [cytosol] + H+ [cytosol] + Pi [cytosol] + 7-hydroxy-3-alpha-iso-pravastatin [extracellular]
   Genes: ABCG2

7014. ACMPGLUitr (MAR12927)
   Acetaminophen glucuronide [endoplasmic reticulum] ⇌ Acetaminophen glucuronide [cytosol]

7015. efflux of acetaminophen-glucuronide-conjugate from enterocytes into portal blood (MAR12466)
   ATP [cytosol] + H2O [cytosol] + Acetaminophen glucuronide [cytosol] → ADP [cytosol] + H+ [cytosol] + Pi [cytosol] + Acetaminophen glucuronide [extracellular]
   Genes: ABCC3

7016. uptake of acetaminophen-glucuronide-conjugate by the hepatocytes (MAR12467)
   ATP [cytosol] + H2O [cytosol] + Acetaminophen glucuronide [extracellular] → ADP [cytosol] + H+ [cytosol] + Pi [cytosol] + Acetaminophen glucuronide [cytosol]
   Genes: ABCC3

7017. AM19CSitr (MAR12928)
   AM19 (cyclosporine) [endoplasmic reticulum] ⇌ AM19 (cyclosporine) [cytosol]

7018. efflux of AM19-cyclosporine into bile (MAR12476)
   ATP [cytosol] + H2O [cytosol] + AM19 (cyclosporine) [cytosol] → ADP [cytosol] + H+ [cytosol] + Pi [cytosol] + AM19 (cyclosporine) [extracellular]

7019. efflux of AM19-cyclosporine into hepatic vein (MAR12524)
   AM19 (cyclosporine) [cytosol] ⇌ AM19 (cyclosporine) [extracellular]

7020. AM1ACCSitr (MAR12929)
   AM1Ac (cyclosporine) [cytosol] ⇌ AM1Ac (cyclosporine) [endoplasmic reticulum]

7021. AM1ACSitr (MAR12930)
   AM1A (cyclosporine) [endoplasmic reticulum] ⇌ AM1A (cyclosporine) [cytosol]

7022. efflux of AM1A-cyclosporine into bile (MAR12482)
   ATP [cytosol] + H2O [cytosol] + AM1A (cyclosporine) [cytosol] → ADP [cytosol] + H+ [cytosol] + Pi [cytosol] + AM1A (cyclosporine) [extracellular]

7023. efflux of AM1A (cyclosporine) into portal blood (MAR12483)
   AM1A (cyclosporine) [cytosol] ⇌ AM1A (cyclosporine) [extracellular]

7024. AM1ALCSitr (MAR12931)
   AM1AL (cyclosporine) [cytosol] ⇌ AM1AL (cyclosporine) [endoplasmic reticulum]

7025. AM1C9CSitr (MAR12932)
   AM1c9 (cyclosporine) [endoplasmic reticulum] ⇌ AM1c9 (cyclosporine) [cytosol]

7026. efflux of AM1c9-cyclosporine into bile (MAR12490)
   ATP [cytosol] + H2O [cytosol] + AM1c9 (cyclosporine) [cytosol] → ADP [cytosol] + H+ [cytosol] + Pi [cytosol] + AM1c9 (cyclosporine) [extracellular]

7027. efflux of AM1c9-cyclosporine into hepatic vein (MAR12491)
   AM1c9 (cyclosporine) [cytosol] ⇌ AM1c9 (cyclosporine) [extracellular]

7028. AM1CGLCitr (MAR12933)
   AM1c-glucuronide (cyclosporine) [cytosol] ⇌ AM1c-glucuronide (cyclosporine) [endoplasmic reticulum]

7029. AM4N9CSitr (MAR12934)
   AM4N9 (cyclosporine) [endoplasmic reticulum] ⇌ AM4N9 (cyclosporine) [cytosol]

7030. efflux of AM4N9-cyclosporine into hepatic vein (MAR12501)
   AM4N9 (cyclosporine) [cytosol] ⇌ AM4N9 (cyclosporine) [extracellular]

7031. efflux of AM4N9-cyclosporine into bile (MAR12502)
   ATP [cytosol] + H2O [cytosol] + AM4N9 (cyclosporine) [cytosol] → ADP [cytosol] + H+ [cytosol] + Pi [cytosol] + AM4N9 (cyclosporine) [extracellular]

7032. AM4NCSitr (MAR12935)
   AM4N (cyclosporine) [cytosol] ⇌ AM4N (cyclosporine) [endoplasmic reticulum]

7033. CARIBUP_Sitr (MAR12936)
   S-carboxy ibuprofen [cytosol] ⇌ S-carboxy ibuprofen [endoplasmic reticulum]

7034. CARIBUPGLU_Sitr (MAR12937)
   S-carboxy ibuprofen glucuronide [cytosol] ⇌ S-carboxy ibuprofen glucuronide [endoplasmic reticulum]

7035. CRGLZitr (MAR12938)
   carboxy-gliclazide [endoplasmic reticulum] ⇌ carboxy-gliclazide [cytosol]

7036. excretion of carboxy-gliclazide into bile (MAR12530)
   ATP [cytosol] + H2O [cytosol] + carboxy-gliclazide [cytosol] → ADP [cytosol] + H+ [cytosol] + Pi [cytosol] + carboxy-gliclazide [extracellular]

7037. excretion of carboxy-gliclazide into hepatic vein (MAR12532)
   carboxy-gliclazide [cytosol] ⇌ carboxy-gliclazide [extracellular]

7038. CRVSM22itr (MAR12940)
   cerivastatin-M22 [endoplasmic reticulum] ⇌ cerivastatin-M22 [cytosol]

7039. CRVSM24itr (MAR12941)
   cerivastatin-M24 [endoplasmic reticulum] ⇌ cerivastatin-M24 [cytosol]

7040. efflux of cerivastatin-M24 into bile (MAR12547)
   ATP [cytosol] + H2O [cytosol] + cerivastatin-M24 [cytosol] → ADP [cytosol] + H+ [cytosol] + Pi [cytosol] + cerivastatin-M24 [extracellular]
   Genes: ABCG2

7041. exit of cerivastatin-M24 into hepatic vein (MAR12548)
   cerivastatin-M24 [cytosol] ⇌ cerivastatin-M24 [extracellular]

7042. CRVSM31itr (MAR12942)
   cerivastatin-M31 [cytosol] ⇌ cerivastatin-M31 [endoplasmic reticulum]

7043. DEOXFVSitx (MAR12944)
   deoxy-fluvastatin-dinor [cytosol] ⇌ deoxy-fluvastatin-dinor [peroxisome]

7044. DESFVSitr (MAR12945)
   N-desisopropyl-fluvastatin [cytosol] ⇌ N-desisopropyl-fluvastatin [endoplasmic reticulum]

7045. DSPVSitr (MAR12946)
   desacyl dehydro-pravastatin [endoplasmic reticulum] ⇌ desacyl dehydro-pravastatin [cytosol]

7046. efflux of desacyl dehydro-pravastatin into bile (MAR12570_EXP_1)
   ATP [cytosol] + H2O [cytosol] + desacyl dehydro-pravastatin [cytosol] → ADP [cytosol] + H+ [cytosol] + Pi [cytosol] + desacyl dehydro-pravastatin [extracellular]
   Genes: ABCC2

7047. exit of desacyl dehydro-pravastatin into hepatic vein (MAR12571)
   desacyl dehydro-pravastatin [cytosol] ⇌ desacyl dehydro-pravastatin [extracellular]

7048. efflux of desacyl dehydro-pravastatin into bile (MAR12570_EXP_2)
   ATP [cytosol] + H2O [cytosol] + desacyl dehydro-pravastatin [cytosol] → ADP [cytosol] + H+ [cytosol] + Pi [cytosol] + desacyl dehydro-pravastatin [extracellular]
   Genes: ABCB11

7049. efflux of desacyl dehydro-pravastatin into bile (MAR12570_EXP_3)
   ATP [cytosol] + H2O [cytosol] + desacyl dehydro-pravastatin [cytosol] → ADP [cytosol] + H+ [cytosol] + Pi [cytosol] + desacyl dehydro-pravastatin [extracellular]
   Genes: ABCG2

7050. EPOXTACitr (MAR12947)
   31-O-Desmethyl,19-Hydroxy,37, 39-Epoxy-tacrolimus [cytosol] ⇌ 31-O-Desmethyl,19-Hydroxy,37, 39-Epoxy-tacrolimus [endoplasmic reticulum]

7051. FVSCOAitx (MAR12949)
   fluvastatin-CoA form [cytosol] ⇌ fluvastatin-CoA form [peroxisome]

7052. FVSTETitr (MAR12950)
   des-isopropyl-dihydro-fluvastatin-tetranor [cytosol] ⇌ des-isopropyl-dihydro-fluvastatin-tetranor [endoplasmic reticulum]

7053. FVSTETGLUitr (MAR12951)
   des-isopropyl-dihydro-fluvastatin-tetranor-glucuronide [cytosol] ⇌ des-isopropyl-dihydro-fluvastatin-tetranor-glucuronide [endoplasmic reticulum]

7054. GLC3MEACPitr (MAR12952)
   glucuronide-conjugate of 3-methoxy-acetaminophen [cytosol] ⇌ glucuronide-conjugate of 3-methoxy-acetaminophen [endoplasmic reticulum]

7055. GTACMPitr (MAR12954)
   glucuronide-thiomethyl-acetaminophen conjugate [cytosol] ⇌ glucuronide-thiomethyl-acetaminophen conjugate [endoplasmic reticulum]

7056. IBUPGLUCitr (MAR12957)
   ibuprofen acyl glucuronide [endoplasmic reticulum] ⇌ ibuprofen acyl glucuronide [cytosol]

7057. uptake of ibuprofen acyl glucuronide into hepatocytes (MAR12734)
   ibuprofen acyl glucuronide [extracellular] ⇌ ibuprofen acyl glucuronide [cytosol]

7058. release of iboprofen acyl glucuronides into the portal blood (MAR12735)
   ATP [cytosol] + H2O [cytosol] + ibuprofen acyl glucuronide [cytosol] → ADP [cytosol] + H+ [cytosol] + Pi [cytosol] + ibuprofen acyl glucuronide [extracellular]

7059. LSTN1GLUCitr (MAR12958)
   Losartan-N1-glucuronide [cytosol] ⇌ Losartan-N1-glucuronide [endoplasmic reticulum]

7060. LSTNM1itr (MAR12960)
   Losartan-M1 [cytosol] ⇌ Losartan-M1 [endoplasmic reticulum]

7061. LSTNM2itr (MAR12961)
   Losartan-M2 [cytosol] ⇌ Losartan-M2 [endoplasmic reticulum]

7062. LSTNM4itr (MAR12962)
   Losartan-M4 (glucuronide derivative) [cytosol] ⇌ Losartan-M4 (glucuronide derivative) [endoplasmic reticulum]

7063. LSTNM5itr (MAR12963)
   Losartan-M5 [cytosol] ⇌ Losartan-M5 [endoplasmic reticulum]

7064. LSTNM7itr (MAR12964)
   Losartan-N2-glucuronide / Losartan-M7 [endoplasmic reticulum] ⇌ Losartan-N2-glucuronide / Losartan-M7 [cytosol]

7065. uptake of Losartan-N2-glucuronide / Losartan-M7 into hepatocytes via diffusion (MAR12769)
   Losartan-N2-glucuronide / Losartan-M7 [extracellular] ⇌ Losartan-N2-glucuronide / Losartan-M7 [cytosol]

7066. uptake of Losartan-N2-glucuronide / Losartan-M7 into hepatocytes (reversible) (MAR12771_REV)
   chloride [extracellular] + Losartan-N2-glucuronide / Losartan-M7 [cytosol] → chloride [cytosol] + Losartan-N2-glucuronide / Losartan-M7 [extracellular]

7067. LVSTACIDitr (MAR12967)
   lovastatin-hydroxyacid form [cytosol] ⇌ lovastatin-hydroxyacid form [endoplasmic reticulum]

7068. MDZGLCitr (MAR12969)
   Midazolam-glucuronide [endoplasmic reticulum] ⇌ Midazolam-glucuronide [cytosol]

7069. efflux of midazolam-glucuronide into hepatic vein (MAR12784)
   Midazolam-glucuronide [cytosol] ⇌ Midazolam-glucuronide [extracellular]

7070. NDERSVitr (MAR12970)
   N-desmethyl-rosuvastatin [cytosol] ⇌ N-desmethyl-rosuvastatin [endoplasmic reticulum]

7071. NFDNPYitr (MAR12971)
   Nitropyridine metabolite of nifedipine [cytosol] ⇌ Nitropyridine metabolite of nifedipine [endoplasmic reticulum]

7072. NFDOHitr (MAR12972)
   hydroxy metabolite of nifedipine [endoplasmic reticulum] ⇌ hydroxy metabolite of nifedipine [cytosol]

7073. exit of hydroxy metabolite of nifedipine into portal vein (MAR12800)
   hydroxy metabolite of nifedipine [cytosol] ⇌ hydroxy metabolite of nifedipine [extracellular]

7074. PROFVSCOAitx (MAR12973)
   des-isoproylpropionic-acid-fluvastatin-CoA [peroxisome] ⇌ des-isoproylpropionic-acid-fluvastatin-CoA [cytosol]

7075. PTVSTLACitr (MAR12974)
   pitavastatin-lactone [endoplasmic reticulum] ⇌ pitavastatin-lactone [cytosol]

7076. exit of pravastatin-lactone into hepatic vein (MAR12814)
   pitavastatin-lactone [cytosol] ⇌ pitavastatin-lactone [extracellular]

7077. PTVSTM13itr (MAR12975)
   pitavastatin-M13 [endoplasmic reticulum] ⇌ pitavastatin-M13 [cytosol]

7078. PTVSTM13te (MAR12976)
   pitavastatin-M13 [cytosol] ⇌ pitavastatin-M13 [extracellular]

7079. PTVSTM3itr (MAR12978)
   pitavastatin-M3 [cytosol] ⇌ pitavastatin-M3 [endoplasmic reticulum]

7080. PVSGLUCitr (MAR12980)
   pravastatin glucuronide [endoplasmic reticulum] ⇌ pravastatin glucuronide [cytosol]

7081. efflux of pravastatin glucuronide into bile (MAR12823_EXP_1)
   ATP [cytosol] + H2O [cytosol] + pravastatin glucuronide [cytosol] → ADP [cytosol] + H+ [cytosol] + Pi [cytosol] + pravastatin glucuronide [extracellular]
   Genes: ABCC2

7082. exit of pravastatin glucuronide into hepatic vein (MAR12824)
   pravastatin glucuronide [cytosol] ⇌ pravastatin glucuronide [extracellular]

7083. efflux of pravastatin glucuronide into bile (MAR12823_EXP_2)
   ATP [cytosol] + H2O [cytosol] + pravastatin glucuronide [cytosol] → ADP [cytosol] + H+ [cytosol] + Pi [cytosol] + pravastatin glucuronide [extracellular]
   Genes: ABCB11

7084. efflux of pravastatin glucuronide into bile (MAR12823_EXP_3)
   ATP [cytosol] + H2O [cytosol] + pravastatin glucuronide [cytosol] → ADP [cytosol] + H+ [cytosol] + Pi [cytosol] + pravastatin glucuronide [extracellular]
   Genes: ABCG2

7085. RSVLACitr (MAR12981)
   rosuvastatin-5S-lactone [cytosol] ⇌ rosuvastatin-5S-lactone [endoplasmic reticulum]

7086. THSACMPitr (MAR12983)
   thiomethyl-sulphoxide-conjugate-acetaminophen [endoplasmic reticulum] ⇌ thiomethyl-sulphoxide-conjugate-acetaminophen [cytosol]

7087. TLACFVSitr (MAR12984)
   trans-lactone-fluvastatin [endoplasmic reticulum] ⇌ trans-lactone-fluvastatin [cytosol]

7088. exit of trans-lactone-fluvastatin into hepatic vein for excretion in urine (MAR12858)
   trans-lactone-fluvastatin [cytosol] ⇌ trans-lactone-fluvastatin [extracellular]

7089. TMACMPitr (MAR12985)
   thiomethyl-conjugate-acetaminophen [endoplasmic reticulum] ⇌ thiomethyl-conjugate-acetaminophen [cytosol]